Fatty acid elongation in Lactobacillus crispatus
Subsystem of Lactobacillus crispatus strain JCM 5810 (Tjmoutinho/Lactobacillus), a genome-scale metabolic model of Lactobacillus crispatus. It holds 6 reactions and 1 gene.
The model file names no subsystems; reactions are grouped by the subsystem or pathway that their identifiers have in BiGG, VMH, KEGG or MetaCyc, so a group may be only a fragment of its pathway.

reaction | equation | compartment | EC | gene rule | PMID
rxn03248_c: Hexanoyl-CoA:acetyl-CoA C-acyltransferase | Acetyl-CoA + Hexanoyl-CoA <=> CoA + 3-Oxooctanoyl-CoA | cytosol | 2.3.1.16 | 47770__SBML_DOT%SBML_DOT__peg_._535 | -
rxn02680_c: Octanoyl-CoA:acetyl-CoA C-acyltransferase | Acetyl-CoA + Octanoyl-CoA <=> CoA + 3-Oxodecanoyl-CoA | cytosol | 2.3.1.16 | 47770__SBML_DOT%SBML_DOT__peg_._535 | -
rxn02804_c: myristoyl-CoA:acetylCoA C-myristoyltransferase | Acetyl-CoA + Myristoyl-CoA <=> CoA + 3-Oxopalmitoyl-CoA | cytosol | 2.3.1.155, 2.3.1.16 | 47770__SBML_DOT%SBML_DOT__peg_._535 | -
rxn03243_c: Decanoyl-CoA:acetyl-CoA C-acyltransferase | Acetyl-CoA + Decanoyl-CoA <=> CoA + 3-Oxododecanoyl-CoA | cytosol | 2.3.1.16 | 47770__SBML_DOT%SBML_DOT__peg_._535 | -
rxn00874_c: butanoyl-CoA:acetyl-CoA C-butanoyltransferase | Acetyl-CoA + Butyryl-CoA <=> CoA + 3-Oxohexanoyl-CoA | cytosol | 2.3.1.16, 2.3.1.9 | 47770__SBML_DOT%SBML_DOT__peg_._535 or 47770__SBML_DOT%SBML_DOT__peg_._535 | -
rxn06510_c: Lauroyl-CoA:acetyl-CoA C-acyltransferase | Acetyl-CoA + Lauroyl-CoA <=> CoA + 3-Oxotetradecanoyl-CoA | cytosol | 2.3.1.16 | 47770__SBML_DOT%SBML_DOT__peg_._535 | -